A KEGG organism pathway
Organism: Brucella suis bv. 2 Bs364CITA (Prokaryotes > Bacteria > Alphaproteobacteria > Brucella) (part 2 of 2)
Projected from a reference pathway through KEGG orthologs, so not all of it need apply to this organism.

## Further reactions
  Acyl-carrier protein + Malonyl-CoA <=> Malonyl-[acyl-carrier protein]. Malonyl-CoA + Acyl-carrier protein <=> CoA + Malonyl-[acyl-carrier protein] (R01626, EC 2.3.1.39). Catalysed by [acyl-carrier-protein] S-malonyltransferase: fabD (BSSP2_I0471).
  Acetyl-CoA <=> Malonyl-CoA. ATP + Acetyl-CoA + HCO3- <=> ADP + Orthophosphate + Malonyl-CoA (R00742, EC 6.4.1.2). Catalysed by acetyl-CoA carboxylase, biotin carboxylase subunit: accC (BSSP2_I0919); acetyl-CoA carboxylase carboxyl transferase subunit alpha: BSSP2_I1836; acetyl-CoA carboxylase carboxyl transferase subunit beta: BSSP2_I1910; acetyl-CoA carboxylase biotin carboxyl carrier protein: BSSP2_I0921.
  Acetaldehyde <=> Acetate. Acetaldehyde + NAD+ + H2O <=> Acetate + NADH + H+ (R00710, EC 1.2.1.3). Catalysed by aldehyde dehydrogenase (NAD+): BSSP2_II0623, BSSP2_II0978.
  Acetate <=> Acetyl-CoA. ATP + Acetate + CoA <=> AMP + Diphosphate + Acetyl-CoA (R00235, EC 6.2.1.1). Catalysed by acetyl-CoA synthetase: BSSP2_II0413, acsA (BSSP2_II1251).
  Acetaldehyde <=> Acetate. Acetaldehyde + NADP+ + H2O <=> Acetate + NADPH + H+ (R00711, EC 1.2.1.-). Catalysed by aldehyde dehydrogenase: thcA (BSSP2_I0199).
  Malonyl-CoA <=> Dodecanoyl-[acyl-carrier protein]. Malonyl-CoA + Acetyl-CoA <=> Dodecanoyl-[acyl-carrier protein] (R11671). Catalysed by 3-oxoacyl-[acyl-carrier protein] reductase: fabG (BSSP2_I0472), BSSP2_II0355, BSSP2_II0727, BSSP2_II0977, BSSP2_II1436; enoyl-[acyl-carrier protein] reductase I: fabI-1 (BSSP2_I0434), fabI-2 (BSSP2_I1974); [acyl-carrier-protein] S-malonyltransferase: fabD.
  L-Aspartate <=> Oxaloacetate. L-Aspartate + 2-Oxoglutarate <=> Oxaloacetate + L-Glutamate (R00355, EC 2.6.1.1). Catalysed by aspartate aminotransferase: BSSP2_I1517.
  Oxaloacetate <=> Phosphoenolpyruvate. ATP + Oxaloacetate <=> ADP + Phosphoenolpyruvate + CO2 (R00341, EC 4.1.1.49). Catalysed by phosphoenolpyruvate carboxykinase (ATP): pckA (BSSP2_I1893).
  Phosphoenolpyruvate + Glycerone <=> Pyruvate + Glycerone phosphate (R01012, EC 2.7.1.121). Catalysed by phosphoenolpyruvate---glycerone phosphotransferase subunit DhaK: BSSP2_I1651, BSSP2_I1653.
  Pyruvate <=> Phosphoenolpyruvate. ATP + Pyruvate <=> ADP + Phosphoenolpyruvate (R00200, EC 2.7.1.40). Catalysed by pyruvate kinase: pyk (BSSP2_II1195).
  Pyruvate <=> Acetyl-CoA. Pyruvate + CoA + NAD+ <=> Acetyl-CoA + CO2 + NADH + H+ (R00209, EC 1.2.1.104). Catalysed by pyruvate dehydrogenase E1 component subunit alpha: BSSP2_I1149; pyruvate dehydrogenase E1 component subunit beta: BSSP2_I1148; dihydrolipoyl dehydrogenase: lpdA-1, lpdA, BSSP2_II0487; pyruvate dehydrogenase E2 component (dihydrolipoyllysine-residue acetyltransferase): aceF (BSSP2_I1147), BSSP2_II0002.
  4-Coumarate <=> 4-Hydroxystyrene. 4-Coumarate <=> 4-Hydroxystyrene + CO2 (R02952, EC 4.1.1.102). Catalysed by flavin prenyltransferase: BSSP2_II0262.
  L-Tyrosine <=> 3-(4-Hydroxyphenyl)pyruvate. L-Tyrosine + 2-Oxoglutarate <=> 3-(4-Hydroxyphenyl)pyruvate + L-Glutamate (R00734, EC 2.6.1.1, 2.6.1.9). Catalysed by aspartate aminotransferase: BSSP2_I1517; histidinol-phosphate aminotransferase: hisC.
  Dimethylallyl diphosphate <=> tRNA containing 6-isopentenyladenosine. Dimethylallyl diphosphate + tRNA adenine <=> Diphosphate + tRNA containing 6-isopentenyladenosine (R01122, EC 2.5.1.75). Catalysed by tRNA dimethylallyltransferase: miaA (BSSP2_I1411).
  Dimethylallyl diphosphate <=> 1-Hydroxy-2-methyl-2-butenyl 4-diphosphate. Dimethylallyl diphosphate + 2 Oxidized ferredoxin + H2O <=> 1-Hydroxy-2-methyl-2-butenyl 4-diphosphate + 2 Reduced ferredoxin + 2 H+ (R08210, EC 1.17.7.4). Catalysed by 4-hydroxy-3-methylbut-2-en-1-yl diphosphate reductase: ispH.
  Menaquinone <=> Menaquinol. Menaquinone + H+ + NADH <=> Menaquinol + NAD+ (R02964, EC 1.6.5.2). Catalysed by NAD(P)H dehydrogenase (quinone): wrbA (BSSP2_I1066).
  Isochorismate <=> (2S,3S)-2,3-Dihydro-2,3-dihydroxybenzoate. Isochorismate + H2O <=> (2S,3S)-2,3-Dihydro-2,3-dihydroxybenzoate + Pyruvate (R03037, EC 3.3.2.1). Catalysed by bifunctional isochorismate lyase / aryl carrier protein: BSSP2_II1419, BSSP2_II1420.
  (2S,3S)-2,3-Dihydro-2,3-dihydroxybenzoate <=> 2,3-Dihydroxybenzoate. (2S,3S)-2,3-Dihydro-2,3-dihydroxybenzoate + NAD+ <=> 2,3-Dihydroxybenzoate + NADH + H+ (R01505, EC 1.3.1.28). Catalysed by 2,3-dihydro-2,3-dihydroxybenzoate dehydrogenase: BSSP2_II1418.
  2,3-Dihydroxybenzoate <=> Enterochelin. 6 ATP + 3 2,3-Dihydroxybenzoate + 3 L-Serine <=> Enterochelin + 6 AMP + 6 Diphosphate (R07644, EC 6.3.2.14). Catalysed by bifunctional isochorismate lyase / aryl carrier protein: BSSP2_II1419, BSSP2_II1420; enterobactin synthetase component D / holo-[acyl-carrier protein] synthase: BSSP2_II1417; 2,3-dihydroxybenzoate---[aryl-carrier protein] ligase: BSSP2_II1421; L-serine---[L-seryl-carrier protein] ligase: BSSP2_II1423.
  Phylloquinol <=> Phylloquinone. Phylloquinone + NADH + H+ <=> Phylloquinol + NAD+ (R03816, EC 1.6.5.2). Catalysed by NAD(P)H dehydrogenase (quinone): wrbA.
  2-Oxoglutarate <=> Succinyl-CoA. 2-Oxoglutarate + CoA + NAD+ <=> Succinyl-CoA + CO2 + NADH + H+ (R08549, EC 1.2.1.105). Catalysed by 2-oxoglutarate dehydrogenase E1 component: sucA (BSSP2_I1730); dihydrolipoyl dehydrogenase: lpdA-1, lpdA, BSSP2_II0487; 2-oxoglutarate dehydrogenase E2 component (dihydrolipoamide succinyltransferase): sucB (BSSP2_I1729).
  L-Glutamate <=> 2-Oxoglutarate. 2 L-Glutamate + NADP+ <=> L-Glutamine + 2-Oxoglutarate + NADPH + H+ (R00114, EC 1.4.1.13). Catalysed by glutamate synthase (NADPH) large chain: BSSP2_II0021; glutamate synthase (NADPH) small chain: BSSP2_II0022.
  L-Glutamate <=> L-Glutamyl 5-phosphate. ATP + L-Glutamate <=> ADP + L-Glutamyl 5-phosphate (R00239, EC 2.7.2.11). Catalysed by glutamate 5-kinase: BSSP2_II1287.
  L-Glutamate <=> N-Acetyl-L-glutamate. Acetyl-CoA + L-Glutamate <=> CoA + N-Acetyl-L-glutamate (R00259, EC 2.3.1.1). Catalysed by glutamate N-acetyltransferase / amino-acid N-acetyltransferase: argJ (BSSP2_I1747).
  N-Acetyl-L-glutamate <=> N-Acetyl-L-glutamate 5-phosphate. ATP + N-Acetyl-L-glutamate <=> ADP + N-Acetyl-L-glutamate 5-phosphate (R02649, EC 2.7.2.8). Catalysed by acetylglutamate kinase: argB (BSSP2_II0989).
  Uroporphyrinogen I <=> Coproporphyrinogen I. Uroporphyrinogen I <=> Coproporphyrinogen I + 4 CO2 (R04972, EC 4.1.1.37). Catalysed by uroporphyrinogen decarboxylase: BSSP2_I1869.
  Heme <=> Heme O. Heme + H2O + trans,trans-Farnesyl diphosphate <=> Heme O + Diphosphate (R07411, EC 2.5.1.141). Catalysed by heme o synthase: cyoE (BSSP2_I0482).
  Heme O <=> Heme A. Heme O + H2O + 2 Acceptor <=> Heme A + 2 Reduced acceptor (R07412, EC 1.17.99.9). Catalysed by heme a synthase: BSSP2_I0797.
  3-Phospho-D-glycerate <=> 3-Phospho-D-glyceroyl phosphate. ATP + 3-Phospho-D-glycerate <=> ADP + 3-Phospho-D-glyceroyl phosphate (R01512, EC 2.7.2.3). Catalysed by phosphoglycerate kinase: BSSP2_II1175.
  3-Phospho-D-glycerate <=> 3-Phosphonooxypyruvate. 3-Phospho-D-glycerate + NAD+ <=> 3-Phosphonooxypyruvate + NADH + H+ (R01513, EC 1.1.1.95). Catalysed by D-3-phosphoglycerate dehydrogenase / 2-oxoglutarate reductase: BSSP2_II0416, BSSP2_II1132.
  L-Serine <=> Pyruvate. L-Serine <=> Pyruvate + Ammonia (R00220, EC 4.3.1.17, 4.3.1.19). Catalysed by L-serine dehydratase: BSSP2_I1194; threonine dehydratase: ilvA (BSSP2_I1069).
  L-Serine <=> O-Phospho-L-serine. O-Phospho-L-serine + H2O <=> L-Serine + Orthophosphate (R00582, EC 3.1.3.3). Catalysed by phosphoserine phosphatase: serB (BSSP2_I1412).
  O-Phospho-L-serine <=> 3-Phosphonooxypyruvate. O-Phospho-L-serine + 2-Oxoglutarate <=> 3-Phosphonooxypyruvate + L-Glutamate (R04173, EC 2.6.1.52). Catalysed by phosphoserine aminotransferase: BSSP2_II1134.
  L-Cystathionine <=> L-Homocysteine. L-Cystathionine + H2O <=> L-Homocysteine + Ammonia + Pyruvate (R01286, EC 4.4.1.13). Catalysed by cysteine-S-conjugate beta-lyase: metC (BSSP2_I0750).
  L-Homocysteine <=> L-Methionine. 5-Methyltetrahydrofolate + L-Homocysteine <=> Tetrahydrofolate + L-Methionine (R00946, EC 2.1.1.13). Catalysed by 5-methyltetrahydrofolate--homocysteine methyltransferase: metH (BSSP2_I0187).
  2-(2'-Methylthio)ethylmalic acid <=> 3-(2'-Methylthio)ethylmalic acid (R08620, EC 4.2.1.170). Catalysed by 3-isopropylmalate/(R)-2-methylmalate dehydratase large subunit: leuC.
  2-Oxo-5-methylthiopentanoic acid <=> Homomethionine. 2-Oxo-5-methylthiopentanoic acid + L-Amino acid <=> Homomethionine + 2-Oxo acid (R08622, EC 2.6.1.-). Catalysed by branched-chain amino acid aminotransferase: BSSP2_II0619.
  D-Glycerate <=> 2-Phospho-D-glycerate. D-Glycerate + ATP <=> 2-Phospho-D-glycerate + ADP (R08572, EC 2.7.1.165). Catalysed by glycerate 2-kinase: ttuD (BSSP2_I0376).
  2-Phospho-D-glycerate <=> Phosphoenolpyruvate. 2-Phospho-D-glycerate <=> Phosphoenolpyruvate + H2O (R00658, EC 4.2.1.11). Catalysed by enolase 1/2/3: eno (BSSP2_I1152).
  2-Phospho-D-glycerate <=> 3-Phospho-D-glycerate (R01518, EC 5.4.2.11). Catalysed by 2,3-bisphosphoglycerate-dependent phosphoglycerate mutase: BSSP2_II1014.
  Ammonia <=> L-Glutamine. L-Glutamine + H2O <=> L-Glutamate + Ammonia (R00256, EC 3.5.1.2, 6.3.5.5). Catalysed by glutaminase: BSSP2_II0306; carbamoyl-phosphate synthase large subunit: carB; carbamoyl-phosphate synthase small subunit: carA; phosphoribosylformylglycinamidine synthase subunit PurQ / glutaminase: purQ (BSSP2_I0849).
  L-Proline <=> (S)-1-Pyrroline-5-carboxylate. L-Proline + NAD+ <=> (S)-1-Pyrroline-5-carboxylate + NADH + H+ (R01248, EC 1.5.1.2). Catalysed by pyrroline-5-carboxylate reductase: BSSP2_II0733.
  L-Proline <=> (S)-1-Pyrroline-5-carboxylate. L-Proline + NADP+ <=> (S)-1-Pyrroline-5-carboxylate + NADPH + H+ (R01251, EC 1.5.1.2). Catalysed by pyrroline-5-carboxylate reductase: BSSP2_II0733.
  L-Proline <=> (S)-1-Pyrroline-5-carboxylate. L-Proline + Quinone <=> (S)-1-Pyrroline-5-carboxylate + Hydroquinone (R01253, EC 1.5.5.2). Catalysed by RHH-type transcriptional regulator, proline utilization regulon repressor / proline dehydrogenase / delta 1-pyrroline-5-carboxylate dehydrogenase: BSSP2_II0675.
  ATP + Glycerol <=> ADP + sn-Glycerol 3-phosphate (R00847, EC 2.7.1.30). Catalysed by glycerol kinase: glpK (BSSP2_II0405).
  Links D-Glyceraldehyde and D-Glycerate. D-Glyceraldehyde + NAD+ + H2O <=> D-Glycerate + NADH + H+ (R01752, EC 1.2.1.3). Catalysed by aldehyde dehydrogenase (NAD+): BSSP2_II0623, BSSP2_II0978.
  CDP-diacylglycerol <=> Phosphatidylserine. CDP-diacylglycerol + L-Serine <=> CMP + Phosphatidylserine (R01800, EC 2.7.8.8). Catalysed by CDP-diacylglycerol---serine O-phosphatidyltransferase: pssA (BSSP2_I0460).
  Phosphatidylserine <=> Phosphatidylethanolamine. Phosphatidylserine <=> Phosphatidylethanolamine + CO2 (R02055, EC 4.1.1.65). Catalysed by phosphatidylserine decarboxylase: BSSP2_I0459.
  Phosphatidate <=> CDP-diacylglycerol. CTP + Phosphatidate <=> Diphosphate + CDP-diacylglycerol (R01799, EC 2.7.7.41). Catalysed by phosphatidate cytidylyltransferase: cdsA (BSSP2_I1175).
  CDP-diacylglycerol <=> Phosphatidylcholine. CDP-diacylglycerol + Choline <=> CMP + Phosphatidylcholine (R05794, EC 2.7.8.24). Catalysed by phosphatidylcholine synthase: BSSP2_II0534.
  Phosphatidate <=> 1-Acyl-sn-glycerol 3-phosphate. Phosphatidate + CoA <=> 1-Acyl-sn-glycerol 3-phosphate + Acyl-CoA (R02241, EC 2.3.1.51). Catalysed by 1-acyl-sn-glycerol-3-phosphate acyltransferase: BSSP2_I1802.
  1,2-Diacyl-sn-glycerol <=> Phosphatidate. ATP + 1,2-Diacyl-sn-glycerol <=> ADP + Phosphatidate (R02240, EC 2.7.1.107). Catalysed by diacylglycerol kinase (ATP): dgkA (BSSP2_I1028).
  Phosphatidylethanolamine <=> Phosphatidyl-N-methylethanolamine. S-Adenosyl-L-methionine + Phosphatidylethanolamine <=> S-Adenosyl-L-homocysteine + Phosphatidyl-N-methylethanolamine (R02056, EC 2.1.1.17). Catalysed by phosphatidylethanolamine/phosphatidyl-N-methylethanolamine N-methyltransferase: BSSP2_I1931.
  Phosphatidyl-N-methylethanolamine <=> Phosphatidyl-N-dimethylethanolamine. S-Adenosyl-L-methionine + Phosphatidyl-N-methylethanolamine <=> S-Adenosyl-L-homocysteine + Phosphatidyl-N-dimethylethanolamine (R03424, EC 2.1.1.71). Catalysed by phosphatidylethanolamine/phosphatidyl-N-methylethanolamine N-methyltransferase: BSSP2_I1931.
  Phosphatidyl-N-dimethylethanolamine <=> Phosphatidylcholine. S-Adenosyl-L-methionine + Phosphatidyl-N-dimethylethanolamine <=> S-Adenosyl-L-homocysteine + Phosphatidylcholine (R01320, EC 2.1.1.71). Catalysed by phosphatidylethanolamine/phosphatidyl-N-methylethanolamine N-methyltransferase: BSSP2_I1931.
  ADP <=> ATP. ATP + NDP <=> ADP + Nucleoside triphosphate (R00331, EC 2.7.4.6). Catalysed by nucleoside-diphosphate kinase: ndk (BSSP2_I0702).
  L-Glutamate 5-semialdehyde <=> L-Glutamyl 5-phosphate. L-Glutamate 5-semialdehyde + Orthophosphate + NADP+ <=> L-Glutamyl 5-phosphate + NADPH + H+ (R03313, EC 1.2.1.41). Catalysed by glutamate-5-semialdehyde dehydrogenase: proA (BSSP2_II1286).
  N-Acetyl-L-glutamate 5-semialdehyde <=> N-Acetyl-L-glutamate 5-phosphate. N-Acetyl-L-glutamate 5-semialdehyde + Orthophosphate + NADP+ <=> N-Acetyl-L-glutamate 5-phosphate + NADPH + H+ (R03443, EC 1.2.1.38). Catalysed by N-acetyl-gamma-glutamyl-phosphate reductase: argC (BSSP2_I0798).
  L-Ornithine <=> Putrescine. L-Ornithine <=> Putrescine + CO2 (R00670, EC 4.1.1.17). Catalysed by ornithine decarboxylase: BSSP2_II0066.
  L-Ornithine <=> L-Proline. L-Ornithine <=> L-Proline + Ammonia (R00671, EC 4.3.1.12). Catalysed by ornithine cyclodeaminase: BSSP2_II0853.
  sn-Glycerol 3-phosphate <=> Glycerone phosphate. sn-Glycerol 3-phosphate + NAD+ <=> Glycerone phosphate + NADH + H+ (R00842, EC 1.1.1.94). Catalysed by glycerol-3-phosphate dehydrogenase (NAD(P)+): BSSP2_I1695.
  sn-Glycerol 3-phosphate <=> Glycerone phosphate. sn-Glycerol 3-phosphate + NADP+ <=> Glycerone phosphate + NADPH + H+ (R00844, EC 1.1.1.94). Catalysed by glycerol-3-phosphate dehydrogenase (NAD(P)+): BSSP2_I1695.
  sn-Glycerol 3-phosphate <=> Glycerone phosphate. sn-Glycerol 3-phosphate + FAD <=> Glycerone phosphate + FADH2 (R00848, EC 1.1.5.3). Catalysed by glycerol-3-phosphate dehydrogenase: glpD (BSSP2_I0197).
  sn-Glycerol 3-phosphate <=> 1-Acyl-sn-glycerol 3-phosphate. Acyl phosphate + sn-Glycerol 3-phosphate <=> 1-Acyl-sn-glycerol 3-phosphate + Orthophosphate (R12241, EC 2.3.1.275). Catalysed by acyl phosphate:glycerol-3-phosphate acyltransferase: BSSP2_II0566.
  D-Ribulose 5-phosphate <=> D-Xylulose 5-phosphate (R01529, EC 5.1.3.1). Catalysed by ribulose-phosphate 3-epimerase: BSSP2_I0858.
  2-Polyprenyl-6-methoxyphenol <=> 2-Polyprenyl-6-methoxy-1,4-benzoquinone. 2-Polyprenyl-6-methoxyphenol + Oxygen <=> 2-Polyprenyl-6-methoxy-1,4-benzoquinone + H2O (R08773, EC 1.14.13.-). Catalysed by 2-octaprenyl-6-methoxyphenol hydroxylase: BSSP2_I1705, BSSP2_II0535.
  2-Polyprenyl-6-methoxy-1,4-benzoquinone <=> 2-Polyprenyl-3-methyl-6-methoxy-1,4-benzoquinone. 2-Polyprenyl-6-methoxy-1,4-benzoquinone + S-Adenosyl-L-methionine <=> 2-Polyprenyl-3-methyl-6-methoxy-1,4-benzoquinone + S-Adenosyl-L-homocysteine (R08774). Catalysed by demethylmenaquinone methyltransferase / 2-methoxy-6-polyprenyl-1,4-benzoquinol methylase: BSSP2_II1029.
  D-Fructose 1,6-bisphosphate <=> Glycerone phosphate + D-Glyceraldehyde 3-phosphate (R01068, EC 4.1.2.13). Catalysed by fructose-bisphosphate aldolase, class II: fba (BSSP2_II0825).
  D-Glyceraldehyde 3-phosphate <=> Glycerone phosphate (R01015, EC 5.3.1.1). Catalysed by triosephosphate isomerase (TIM): tpiA (BSSP2_I1157).
  D-Glyceraldehyde 3-phosphate <=> 3-Phospho-D-glyceroyl phosphate. D-Glyceraldehyde 3-phosphate + Orthophosphate + NAD+ <=> 3-Phospho-D-glyceroyl phosphate + NADH + H+ (R01061, EC 1.2.1.12). Catalysed by glyceraldehyde 3-phosphate dehydrogenase (phosphorylating): gap (BSSP2_II1174).
  D-Glyceraldehyde 3-phosphate + D-Fructose 6-phosphate <=> D-Erythrose 4-phosphate + D-Xylulose 5-phosphate. D-Fructose 6-phosphate + D-Glyceraldehyde 3-phosphate <=> D-Erythrose 4-phosphate + D-Xylulose 5-phosphate (R01067, EC 2.2.1.1). Catalysed by transketolase: tkt (BSSP2_II1173).
  D-Glyceraldehyde 3-phosphate + Sedoheptulose 7-phosphate <=> D-Xylulose 5-phosphate + D-Ribose 5-phosphate. Sedoheptulose 7-phosphate + D-Glyceraldehyde 3-phosphate <=> D-Ribose 5-phosphate + D-Xylulose 5-phosphate (R01641, EC 2.2.1.1). Catalysed by transketolase: tkt.
  D-Ribose 5-phosphate <=> 5-Phospho-alpha-D-ribose 1-diphosphate. ATP + D-Ribose 5-phosphate <=> AMP + 5-Phospho-alpha-D-ribose 1-diphosphate (R01049, EC 2.7.6.1). Catalysed by ribose-phosphate pyrophosphokinase: BSSP2_I1554.
  D-Ribose 5-phosphate <=> D-Ribulose 5-phosphate (R01056, EC 5.3.1.6). Catalysed by ribose 5-phosphate isomerase A: rpiA (BSSP2_I1024).
  D-Glyceraldehyde 3-phosphate + Sedoheptulose 7-phosphate <=> D-Erythrose 4-phosphate + D-Fructose 6-phosphate. Sedoheptulose 7-phosphate + D-Glyceraldehyde 3-phosphate <=> D-Erythrose 4-phosphate + D-Fructose 6-phosphate (R08575, EC 2.2.1.2). Catalysed by transaldolase: talC (BSSP2_II1245).
  D-Fructose 6-phosphate <=> D-Fructose 1,6-bisphosphate. D-Fructose 1,6-bisphosphate + H2O <=> D-Fructose 6-phosphate + Orthophosphate (R00762, EC 3.1.3.11). Catalysed by fructose-1,6-bisphosphatase I: BSSP2_II0826; fructose-1,6-bisphosphatase II / sedoheptulose-1,7-bisphosphatase: glpX (BSSP2_I1296).
  2-Oxoadipate <=> Glutaryl-CoA. 2-Oxoadipate + CoA + NAD+ <=> Glutaryl-CoA + CO2 + NADH + H+ (R01933, EC 1.2.1.-). Catalysed by dihydrolipoyl dehydrogenase: lpdA-1, lpdA, BSSP2_II0487; 2-oxoglutarate dehydrogenase E2 component (dihydrolipoamide succinyltransferase): sucB.
  Glutaryl-CoA <=> Crotonoyl-CoA. Glutaryl-CoA + Electron-transferring flavoprotein <=> Crotonoyl-CoA + Reduced electron-transferring flavoprotein + CO2 (R02488, EC 1.3.8.6). Catalysed by glutaryl-CoA dehydrogenase: BSSP2_I1106.
  Indole <=> L-Tryptophan. L-Serine + Indole <=> L-Tryptophan + H2O (R00674, EC 4.2.1.20). Catalysed by tryptophan synthase alpha chain: trpA; tryptophan synthase beta chain: BSSP2_I1913.
  L-Arginine <=> Urea + L-Ornithine. L-Arginine + H2O <=> L-Ornithine + Urea (R00551, EC 3.5.3.1). Catalysed by arginase: rocF (BSSP2_II0854).
  Agmatine <=> Putrescine. Agmatine + H2O <=> Putrescine + Urea (R01157, EC 3.5.3.11). Catalysed by agmatinase: BSSP2_I0799, pah (BSSP2_I1762).
  Propanoyl-CoA <=> (S)-Methylmalonyl-CoA. ATP + Propanoyl-CoA + HCO3- <=> ADP + Orthophosphate + (S)-Methylmalonyl-CoA (R01859, EC 6.4.1.3). Catalysed by propionyl-CoA carboxylase alpha subunit: BSSP2_I1207; propionyl-CoA carboxylase beta subunit: BSSP2_I1206.
  Prephenate <=> 3-(4-Hydroxyphenyl)pyruvate. Prephenate + NAD+ <=> 3-(4-Hydroxyphenyl)pyruvate + CO2 + NADH + H+ (R01728, EC 1.3.1.12). Catalysed by cyclohexadieny/prephenate dehydrogenase: BSSP2_I1794.
  Isocitrate <=> Oxalosuccinate. Isocitrate + NADP+ <=> Oxalosuccinate + NADPH + H+ (R01899, EC 1.1.1.42). Catalysed by isocitrate dehydrogenase: BSSP2_I1217.
  Oxalosuccinate <=> 2-Oxoglutarate. Oxalosuccinate <=> 2-Oxoglutarate + CO2 (R00268, EC 1.1.1.42). Catalysed by isocitrate dehydrogenase: BSSP2_I1217.
  (S)-Malate <=> Fumarate. (S)-Malate <=> Fumarate + H2O (R01082, EC 4.2.1.2). Catalysed by fumarate hydratase, class I: BSSP2_I0975; fumarate hydratase, class II: BSSP2_II0157.
  D-Glucose 1-phosphate <=> alpha-D-Glucose 6-phosphate (R00959, EC 5.4.2.2). Catalysed by phosphoglucomutase: pgm (BSSP2_I0053).
  alpha-D-Glucose 6-phosphate <=> beta-D-Glucose 6-phosphate (R02739, EC 5.3.1.9). Catalysed by glucose-6-phosphate isomerase: BSSP2_I0303.
  beta-D-Glucose 6-phosphate <=> D-Glucono-1,5-lactone 6-phosphate. beta-D-Glucose 6-phosphate + NADP+ <=> D-Glucono-1,5-lactone 6-phosphate + NADPH + H+ (R02736, EC 1.1.1.363, 1.1.1.49). Catalysed by glucose-6-phosphate 1-dehydrogenase: zwf (BSSP2_II0728).
  D-Glucono-1,5-lactone 6-phosphate <=> 6-Phospho-D-gluconate. D-Glucono-1,5-lactone 6-phosphate + H2O <=> 6-Phospho-D-gluconate (R02035, EC 3.1.1.31). Catalysed by 6-phosphogluconolactonase: pgl (BSSP2_II0729).
  6-Phospho-D-gluconate <=> D-Ribulose 5-phosphate. 6-Phospho-D-gluconate + NADP+ <=> D-Ribulose 5-phosphate + CO2 + NADPH + H+ (R01528, EC 1.1.1.44). Catalysed by 6-phosphogluconate dehydrogenase: gnd (BSSP2_II0076).
  6-Phospho-D-gluconate <=> D-Ribulose 5-phosphate. 6-Phospho-D-gluconate + NAD+ <=> D-Ribulose 5-phosphate + CO2 + NADH + H+ (R10221, EC 1.1.1.343). Catalysed by 6-phosphogluconate dehydrogenase: gnd.
  beta-D-Glucose 6-phosphate <=> D-Glucono-1,5-lactone 6-phosphate. beta-D-Glucose 6-phosphate + NAD+ <=> D-Glucono-1,5-lactone 6-phosphate + NADH + H+ (R10907, EC 1.1.1.363). Catalysed by glucose-6-phosphate 1-dehydrogenase: zwf.
  alpha-D-Glucose 6-phosphate <=> beta-D-Fructose 6-phosphate (R02740, EC 5.3.1.9). Catalysed by glucose-6-phosphate isomerase: BSSP2_I0303.
  alpha-D-Glucose 6-phosphate <=> D-Fructose 6-phosphate (R13199, EC 5.3.1.9). Catalysed by glucose-6-phosphate isomerase: BSSP2_I0303.
  D-Glucose 1-phosphate <=> D-Glucose 6-phosphate (R08639, EC 5.4.2.2). Catalysed by phosphoglucomutase: pgm.
  D-Glucose 6-phosphate <=> D-Glucose. ATP + D-Glucose <=> ADP + D-Glucose 6-phosphate (R00299, EC 2.7.1.2). Catalysed by glucokinase: glk (BSSP2_II1011).
  D-Glucose 6-phosphate <=> D-Fructose 6-phosphate (R00771, EC 5.3.1.9). Catalysed by glucose-6-phosphate isomerase: BSSP2_I0303.
  1D-myo-Inositol 3-phosphate <=> myo-Inositol. 1D-myo-Inositol 3-phosphate + H2O <=> myo-Inositol + Orthophosphate (R01187, EC 3.1.3.25). Catalysed by myo-inositol-1(or 4)-monophosphatase: BSSP2_II0178, BSSP2_II0671, BSSP2_II1157.
  myo-Inositol <=> 2,4,6/3,5-Pentahydroxycyclohexanone. myo-Inositol + NAD+ <=> 2,4,6/3,5-Pentahydroxycyclohexanone + NADH + H+ (R01183, EC 1.1.1.18). Catalysed by myo-inositol 2-dehydrogenase / D-chiro-inositol 1-dehydrogenase: BSSP2_II0661.
  L-Homoserine <=> O-Succinyl-L-homoserine. Succinyl-CoA + L-Homoserine <=> CoA + O-Succinyl-L-homoserine (R01777, EC 2.3.1.46). Catalysed by homoserine O-succinyltransferase/O-acetyltransferase: metA (BSSP2_II0450).
  Succinate <=> Succinyl-CoA. ATP + Succinate + CoA <=> ADP + Orthophosphate + Succinyl-CoA (R00405, EC 6.2.1.5). Catalysed by succinyl-CoA synthetase alpha subunit: BSSP2_I1732; succinyl-CoA synthetase beta subunit: BSSP2_I1733.
  Succinate <=> Fumarate. Quinone + Succinate <=> Hydroquinone + Fumarate (R02164, EC 1.3.5.1). Catalysed by succinate dehydrogenase flavoprotein subunit: sdhA (BSSP2_I1708); succinate dehydrogenase iron-sulfur subunit: BSSP2_I1707; succinate dehydrogenase cytochrome b subunit: BSSP2_I1710; succinate dehydrogenase membrane anchor subunit: sdhD (BSSP2_I1709).
  Succinate <=> Succinyl-CoA. Succinyl-CoA + Acetate <=> Acetyl-CoA + Succinate (R10343, EC 2.8.3.18). Catalysed by succinyl-CoA:acetate CoA-transferase: BSSP2_I1076.
  L-Threonine <=> Glycine. L-Threonine <=> Glycine + Acetaldehyde (R00751, EC 4.1.2.48). Catalysed by threonine aldolase: BSSP2_II0020.
  L-Threonine <=> 2-Oxobutanoate. L-Threonine <=> 2-Oxobutanoate + Ammonia (R00996, EC 4.3.1.19). Catalysed by threonine dehydratase: ilvA.
  Penicillin <=> 6-Aminopenicillanate. Penicillin + H2O <=> Carboxylate + 6-Aminopenicillanate (R02170, EC 3.5.1.11). Catalysed by penicillin G amidase: BSSP2_II1053.
  Fe-coproporphyrin III <=> Coproporphyrin III. Fe-coproporphyrin III + 2 H+ <=> Coproporphyrin III + Fe2+ (R11329, EC 4.99.1.9). Catalysed by protoporphyrin/coproporphyrin ferrochelatase: BSSP2_II0044.
  Aminofructose 6-phosphate <=> Iminoerythrose 4-phosphate. Aminofructose 6-phosphate + D-Ribose 5-phosphate <=> Iminoerythrose 4-phosphate + Sedoheptulose 7-phosphate (R06590, EC 2.2.1.1). Catalysed by transketolase: tkt.
  AMP <=> ADP. ATP + AMP <=> 2 ADP (R00127, EC 2.7.4.3). Catalysed by adenylate kinase: BSSP2_I1234.
  IMP <=> 1-(5'-Phosphoribosyl)-5-formamido-4-imidazolecarboxamide. IMP + H2O <=> 1-(5'-Phosphoribosyl)-5-formamido-4-imidazolecarboxamide (R01127, EC 3.5.4.10). Catalysed by phosphoribosylaminoimidazolecarboxamide formyltransferase / IMP cyclohydrolase: BSSP2_II1259.
  IMP <=> Xanthosine 5'-phosphate. IMP + NAD+ + H2O <=> Xanthosine 5'-phosphate + NADH + H+ (R01130, EC 1.1.1.205). Catalysed by IMP dehydrogenase: guaB (BSSP2_II0314).
  Xanthosine 5'-phosphate <=> Xanthine. Xanthosine 5'-phosphate + Diphosphate <=> Xanthine + 5-Phospho-alpha-D-ribose 1-diphosphate (R02142, EC 2.4.2.22, 2.4.2.8). Catalysed by hypoxanthine phosphoribosyltransferase: BSSP2_I1791; xanthine phosphoribosyltransferase: gpt (BSSP2_I1063).
  Xanthosine 5'-phosphate <=> Xanthosine. Xanthosine 5'-phosphate + H2O <=> Xanthosine + Orthophosphate (R02719, EC 3.1.3.5). Catalysed by 5'/3'-nucleotidase: surE (BSSP2_I0894).
  L-Asparagine <=> L-Aspartate. L-Asparagine + H2O <=> L-Aspartate + Ammonia (R00485, EC 3.5.1.1). Catalysed by L-asparaginase: ansA (BSSP2_I1765), BSSP2_I1767.
  Sulfate <=> Adenylyl sulfate. ATP + Sulfate <=> Diphosphate + Adenylyl sulfate (R00529, EC 2.7.7.4). Catalysed by bifunctional enzyme CysN/CysC: cysN (BSSP2_I0191); sulfate adenylyltransferase subunit 2: cysD (BSSP2_I0190).
  Ethanol <=> Acetaldehyde. Ethanol + NAD+ <=> Acetaldehyde + NADH + H+ (R00754, EC 1.1.1.1). Catalysed by alcohol dehydrogenase: BSSP2_I0860, BSSP2_II0686; S-(hydroxymethyl)glutathione dehydrogenase / alcohol dehydrogenase: BSSP2_I0128; alcohol dehydrogenase, propanol-preferring: BSSP2_I0200, BSSP2_I1079.
  5-Phosphoribosylamine <=> 5-Phospho-alpha-D-ribose 1-diphosphate. 5-Phosphoribosylamine + Diphosphate + L-Glutamate <=> L-Glutamine + 5-Phospho-alpha-D-ribose 1-diphosphate + H2O (R01072, EC 2.4.2.14). Catalysed by amidophosphoribosyltransferase: BSSP2_I0462.
  L-Leucine <=> 4-Methyl-2-oxopentanoate. L-Leucine + 2-Oxoglutarate <=> 4-Methyl-2-oxopentanoate + L-Glutamate (R01090, EC 2.6.1.42). Catalysed by branched-chain amino acid aminotransferase: BSSP2_II0619.
  Butanoyl-CoA <=> Crotonoyl-CoA. Butanoyl-CoA + FAD <=> FADH2 + Crotonoyl-CoA (R01175, EC 1.3.8.1, 1.3.8.7). Catalysed by butyryl-CoA dehydrogenase: BSSP2_II0410; acyl-CoA dehydrogenase: BSSP2_II0751.
  alpha-D-Glucose <=> beta-D-Glucose (R01602, EC 5.1.3.3). Catalysed by aldose 1-epimerase: BSSP2_I0866.
  beta-D-Glucose <=> beta-D-Glucose 6-phosphate. ATP + beta-D-Glucose <=> ADP + beta-D-Glucose 6-phosphate (R01600, EC 2.7.1.2). Catalysed by glucokinase: glk.
  Apo-[acyl-carrier protein] <=> Acyl-carrier protein. CoA + Apo-[acyl-carrier protein] <=> Adenosine 3',5'-bisphosphate + Acyl-carrier protein (R01625, EC 2.7.8.7). Catalysed by holo-[acyl-carrier protein] synthase: BSSP2_I0669; enterobactin synthetase component D / holo-[acyl-carrier protein] synthase: BSSP2_II1417.
  alpha-D-Glucose <=> alpha-D-Glucose 6-phosphate. ATP + alpha-D-Glucose <=> ADP + alpha-D-Glucose 6-phosphate (R01786, EC 2.7.1.2). Catalysed by glucokinase: glk.
  (S)-3-Hydroxybutanoyl-CoA <=> Acetoacetyl-CoA. (S)-3-Hydroxybutanoyl-CoA + NAD+ <=> Acetoacetyl-CoA + NADH + H+ (R01975, EC 1.1.1.35). Catalysed by 3-hydroxyacyl-CoA dehydrogenase / enoyl-CoA hydratase / 3-hydroxybutyryl-CoA epimerase: BSSP2_II0745.
  N-Acetylornithine <=> N-Acetyl-L-glutamate 5-semialdehyde. N-Acetylornithine + 2-Oxoglutarate <=> N-Acetyl-L-glutamate 5-semialdehyde + L-Glutamate (R02283, EC 2.6.1.11). Catalysed by acetylornithine/N-succinyldiaminopimelate aminotransferase: argD (BSSP2_I0319).
  (S)-3-Hydroxybutanoyl-CoA <=> Crotonoyl-CoA. (S)-3-Hydroxybutanoyl-CoA <=> Crotonoyl-CoA + H2O (R03026, EC 4.2.1.150, 4.2.1.17). Catalysed by enoyl-CoA hydratase: BSSP2_I1989, BSSP2_II0188, BSSP2_II1051; short-chain-enoyl-CoA hydratase: BSSP2_I1851; 3-hydroxyacyl-CoA dehydrogenase / enoyl-CoA hydratase / 3-hydroxybutyryl-CoA epimerase: BSSP2_II0745.
  (S)-2-Methylbutanoyl-CoA <=> 2-Methylbut-2-enoyl-CoA. (S)-2-Methylbutanoyl-CoA + Acceptor <=> 2-Methylbut-2-enoyl-CoA + Reduced acceptor (R03172, EC 1.3.8.1, 1.3.8.7). Catalysed by butyryl-CoA dehydrogenase: BSSP2_II0410; acyl-CoA dehydrogenase: BSSP2_II0751.
  Links (S)-2-Methylbutanoyl-CoA and CoA. (S)-2-Methylbutanoyl-CoA + Enzyme N6-(dihydrolipoyl)lysine <=> CoA + [Dihydrolipoyllysine-residue (2-methylpropanoyl)transferase] S-(2-methylbutanoyl)dihydrolipoyllysine (R03174, EC 2.3.1.168). Catalysed by 2-oxoisovalerate dehydrogenase E2 component (dihydrolipoyl transacylase): BSSP2_II0486.
  5-Phosphoribosylamine <=> 5'-Phosphoribosylglycinamide. ATP + 5-Phosphoribosylamine + Glycine <=> ADP + Orthophosphate + 5'-Phosphoribosylglycinamide (R04144, EC 6.3.4.13). Catalysed by phosphoribosylamine---glycine ligase: purD (BSSP2_I0429).
  5'-Phosphoribosylglycinamide <=> 5'-Phosphoribosyl-N-formylglycinamide. 10-Formyltetrahydrofolate + 5'-Phosphoribosylglycinamide <=> Tetrahydrofolate + 5'-Phosphoribosyl-N-formylglycinamide (R04325, EC 2.1.2.2). Catalysed by phosphoribosylglycinamide formyltransferase 1: purN (BSSP2_I0722).
  5'-Phosphoribosyl-N-formylglycinamide <=> 2-(Formamido)-N1-(5'-phosphoribosyl)acetamidine. ATP + 5'-Phosphoribosyl-N-formylglycinamide + L-Glutamine + H2O <=> ADP + Orthophosphate + 2-(Formamido)-N1-(5'-phosphoribosyl)acetamidine + L-Glutamate (R04463, EC 6.3.5.3). Catalysed by phosphoribosylformylglycinamidine synthase subunit PurS: BSSP2_I0850; phosphoribosylformylglycinamidine synthase subunit PurQ / glutaminase: purQ; phosphoribosylformylglycinamidine synthase subunit PurL: purL (BSSP2_I0846).
  2-(Formamido)-N1-(5'-phosphoribosyl)acetamidine <=> Aminoimidazole ribotide. ATP + 2-(Formamido)-N1-(5'-phosphoribosyl)acetamidine <=> ADP + Orthophosphate + Aminoimidazole ribotide (R04208, EC 6.3.3.1). Catalysed by phosphoribosylformylglycinamidine cyclo-ligase: purM (BSSP2_I0723).
  Aminoimidazole ribotide <=> 5-Carboxyamino-1-(5-phospho-D-ribosyl)imidazole. ATP + Aminoimidazole ribotide + HCO3- <=> ADP + Orthophosphate + 5-Carboxyamino-1-(5-phospho-D-ribosyl)imidazole (R07404, EC 6.3.4.18). Catalysed by 5-(carboxyamino)imidazole ribonucleotide synthase: purK (BSSP2_II1192).
  5-Carboxyamino-1-(5-phospho-D-ribosyl)imidazole <=> 1-(5-Phospho-D-ribosyl)-5-amino-4-imidazolecarboxylate (R07405, EC 5.4.99.18). Catalysed by 5-(carboxyamino)imidazole ribonucleotide mutase: purE (BSSP2_II1191).
  1-(5-Phospho-D-ribosyl)-5-amino-4-imidazolecarboxylate <=> 1-(5'-Phosphoribosyl)-5-amino-4-(N-succinocarboxamide)-imidazole. ATP + 1-(5-Phospho-D-ribosyl)-5-amino-4-imidazolecarboxylate + L-Aspartate <=> ADP + Orthophosphate + 1-(5'-Phosphoribosyl)-5-amino-4-(N-succinocarboxamide)-imidazole (R04591, EC 6.3.2.6). Catalysed by phosphoribosylaminoimidazole-succinocarboxamide synthase: purC (BSSP2_I0851).
  1-(5'-Phosphoribosyl)-5-amino-4-(N-succinocarboxamide)-imidazole <=> 1-(5'-Phosphoribosyl)-5-amino-4-imidazolecarboxamide. 1-(5'-Phosphoribosyl)-5-amino-4-(N-succinocarboxamide)-imidazole <=> Fumarate + 1-(5'-Phosphoribosyl)-5-amino-4-imidazolecarboxamide (R04559, EC 4.3.2.2). Catalysed by adenylosuccinate lyase: purB (BSSP2_I0857).
  1-(5'-Phosphoribosyl)-5-amino-4-imidazolecarboxamide <=> 1-(5'-Phosphoribosyl)-5-formamido-4-imidazolecarboxamide. 10-Formyltetrahydrofolate + 1-(5'-Phosphoribosyl)-5-amino-4-imidazolecarboxamide <=> Tetrahydrofolate + 1-(5'-Phosphoribosyl)-5-formamido-4-imidazolecarboxamide (R04560, EC 2.1.2.3). Catalysed by phosphoribosylaminoimidazolecarboxamide formyltransferase / IMP cyclohydrolase: BSSP2_II1259.
  (2S,3S)-3-Hydroxy-2-methylbutanoyl-CoA <=> 2-Methylacetoacetyl-CoA. (2S,3S)-3-Hydroxy-2-methylbutanoyl-CoA + NAD+ <=> 2-Methylacetoacetyl-CoA + NADH + H+ (R04203, EC 1.1.1.35). Catalysed by 3-hydroxyacyl-CoA dehydrogenase / enoyl-CoA hydratase / 3-hydroxybutyryl-CoA epimerase: BSSP2_II0745.
  (2S,3S)-3-Hydroxy-2-methylbutanoyl-CoA <=> 2-Methylbut-2-enoyl-CoA. (2S,3S)-3-Hydroxy-2-methylbutanoyl-CoA <=> 2-Methylbut-2-enoyl-CoA + H2O (R04204, EC 4.2.1.17). Catalysed by enoyl-CoA hydratase: BSSP2_I1989, BSSP2_II0188, BSSP2_II1051; 3-hydroxyacyl-CoA dehydrogenase / enoyl-CoA hydratase / 3-hydroxybutyryl-CoA epimerase: BSSP2_II0745.
  2-Octaprenyl-6-methoxy-1,4-benzoquinone <=> 2-Octaprenyl-3-methyl-6-methoxy-1,4-benzoquinone. 2-Octaprenyl-6-methoxy-1,4-benzoquinone + S-Adenosyl-L-methionine <=> 2-Octaprenyl-3-methyl-6-methoxy-1,4-benzoquinone + S-Adenosyl-L-homocysteine (R04990). Catalysed by demethylmenaquinone methyltransferase / 2-methoxy-6-polyprenyl-1,4-benzoquinol methylase: BSSP2_II1029.
  2-Octaprenyl-3-methyl-5-hydroxy-6-methoxy-1,4-benzoquinone <=> Ubiquinone-8. 2-Octaprenyl-3-methyl-5-hydroxy-6-methoxy-1,4-benzoquinone + S-Adenosyl-L-methionine <=> Ubiquinone-8 + S-Adenosyl-L-homocysteine (R05614, EC 2.1.1.64). Catalysed by 2-polyprenyl-6-hydroxyphenyl methylase / 3-demethylubiquinone-9 3-methyltransferase: ubiG.
  UDP-glucose <=> D-Glucose 1-phosphate. UTP + D-Glucose 1-phosphate <=> Diphosphate + UDP-glucose (R00289, EC 2.7.7.9). Catalysed by UTP--glucose-1-phosphate uridylyltransferase: BSSP2_II0039.
  D-Fructose <=> D-Fructose 6-phosphate. ATP + D-Fructose <=> ADP + D-Fructose 6-phosphate (R00760, EC 2.7.1.4). Catalysed by fructokinase: frk (BSSP2_I0113).
  (S)-3-Methyl-2-oxopentanoic acid + Enzyme N6-(lipoyl)lysine <=> [Dihydrolipoyllysine-residue (2-methylpropanoyl)transferase] S-(2-methylbutanoyl)dihydrolipoyllysine + CO2 (R04225, EC 1.2.4.4). Catalysed by 2-oxoisovalerate dehydrogenase E1 component subunit alpha: BSSP2_II0484; 2-oxoisovalerate dehydrogenase E1 component subunit beta: BSSP2_II0485; 2-oxoisovalerate dehydrogenase E1 component: BSSP2_II0001, BSSP2_II1049.
  Prephytoene diphosphate <=> all-trans-Phytoene + Diphosphate (R07270, EC 2.5.1.32). Catalysed by 15-cis-phytoene synthase: BSSP2_I0904.
  Enzyme N6-(dihydrolipoyl)lysine + NAD+ <=> Enzyme N6-(lipoyl)lysine + NADH + H+ (R07618, EC 1.8.1.4). Catalysed by dihydrolipoyl dehydrogenase: lpdA-1, lpdA, BSSP2_II0487.

## Other genes on the map
  ppdK (BSSP2_I0512): Pyruvate,phosphate dikinase [K01006; EC 2.7.9.1]
  plsX (BSSP2_I0782): Phosphate:acyl-ACP acyltransferase PlsX [K03621; EC 2.3.1.274]
  BSSP2_II0260: Sterol binding protein [K24843]

This pathway is Biosynthesis of secondary metabolites - Brucella suis bv. 2 Bs364CITA.
KEGG pathway bsuc01110

## Modules complete in this genome
  Valine/isoleucine biosynthesis, pyruvate => valine / 2-oxobutanoate => isoleucine (M00019)
  Cysteine biosynthesis, serine => cysteine (M00021)
  Shikimate pathway, phosphoenolpyruvate + erythrose-4P => chorismate (M00022)
  Tryptophan biosynthesis, chorismate => tryptophan (M00023)
  Histidine biosynthesis, PRPP => histidine (M00026)
  Glyoxylate cycle (M00012)
  Threonine biosynthesis, aspartate => homoserine => threonine (M00018)
  Leucine biosynthesis, 2-oxoisovalerate => 2-oxoisocaproate (M00432)

## Related pathways
  Glycolysis / Gluconeogenesis; Citrate cycle (TCA cycle); Pentose phosphate pathway; Ascorbate and aldarate metabolism; Mycolic acid biosynthesis; Ubiquinone and other terpenoid-quinone biosynthesis; Arginine biosynthesis; Purine metabolism; Alanine, aspartate and glutamate metabolism; Glycine, serine and threonine metabolism; Monobactam biosynthesis; Cysteine and methionine metabolism; Valine, leucine and isoleucine degradation; Valine, leucine and isoleucine biosynthesis; Lysine biosynthesis; Carbapenem biosynthesis; Histidine metabolism; Tryptophan metabolism; Phenylalanine, tyrosine and tryptophan biosynthesis; Novobiocin biosynthesis; Phosphonate and phosphinate metabolism; Cyanoamino acid metabolism; Starch and sucrose metabolism; Streptomycin biosynthesis; Polyketide sugar unit biosynthesis; Glycerophospholipid metabolism; Glyoxylate and dicarboxylate metabolism; Butanoate metabolism; Riboflavin metabolism; Pantothenate and CoA biosynthesis; Porphyrin metabolism; Terpenoid backbone biosynthesis; Carotenoid biosynthesis; Biosynthesis of various plant secondary metabolites; Biosynthesis of siderophore group nonribosomal peptides
